One subsystem of 999420.3 (emmamglass/ProbioticsAndWomensHealth), a genome-scale metabolic model of Parabacteroides merdae CL03T12C32: 3 reactions and 4 genes.
The model file names no subsystems; reactions are grouped by the subsystem or pathway that their identifiers have in BiGG, VMH, KEGG or MetaCyc, so a group may be only a fragment of its pathway.
The model names genes by KEGG entries, such as btho:Btheta7330_01094. These are probably homologs, not this organism's own genes.

1. Estrone 3-sulfate sulfohydrolase, EC 3.1.6.1, 3.1.6.2
   Estrone 3-sulfate + H2O -> Estrone + Sulfate + H+  (cytosol)
   Genes: btho:Btheta7330_01094 or pdi:BDI_2610 or phl:KKY_3091

2. 5alpha-pregnane-3,20-dione:NADP+ 5-oxidoreductase, EC 1.3.1.22, 1.3.1.30
   5alpha-Pregnane-3,20-dione + NADP <-> Progesterone + NADPH + H+  (cytosol)
   Genes: buy:D8S85_03720

3. 5alpha-Dihydrodeoxycorticosterone:NADP+ 5-oxidoreductase, EC 1.3.1.30
   DOC + NADPH + H+ <-> Allopregnane-21-ol-3,20-dione + NADP  (cytosol)
   Genes: buy:D8S85_03720

Genes: btho:Btheta7330_01094, pdi:BDI_2610, phl:KKY_3091, buy:D8S85_03720

Subsystem: Steroid hormone biosynthesis